Prokaryote_Universal (emmamglass/reconstructor): thiocoraline biosynthesis
Organism: an organism or community that the file does not name
4 reactions.
The model file names no subsystems; reactions are grouped by the subsystem or pathway that their identifiers have in BiGG, VMH, KEGG or MetaCyc, so a group may be only a fragment of its pathway.

1. rxn42858_c
   ATP + 3-Hydroxyquinaldic acid → PPi + 3-hydroxyquinaldate adenylate  (cytosol)

2. rxn45607_c
   2 ATP + Glycine + L-Cysteine + 3-hydroxyquinaldyl-ACP ⇌ 2 PPi + 2 AMP + 3 H+ + HQA-D-Cys-Gly-NRPS  (cytosol)

3. rxn47682_c
   2 S-Adenosyl-L-methionine + S-demethyl-thiocoraline dithiol → 2 S-Adenosyl-homocysteine + 2 H+ + thiocoraline dithiol  (cytosol)

4. rxn45971_c
   O2 + thiocoraline dithiol ⇌ H2O2 + thiocoraline  (cytosol)